output_orthofinder_from_ec042 (PaulineGHG/aucomana): pentose phosphate pathway (partial)
Organism: an organism or community that the file does not name
3 reactions and 3 genes.

- D-ribulose 5-phosphate ⇌ D-xylulose 5-phosphate in the cytosol. ribulose-phosphate 3-epimerase, encoded by ECIAI1_3524.
- D-sedoheptulose 7-phosphate + D-glyceraldehyde 3-phosphate ⇌ D-ribose 5-phosphate + D-xylulose 5-phosphate in the cytosol. transketolase 2, encoded by (ECIAI1_2513) or (ECIAI1_3060).
- D-erythrose 4-phosphate + D-xylulose 5-phosphate ⇌ β-D-fructofuranose 6-phosphate + D-glyceraldehyde 3-phosphate in the cytosol. transketolase 2, encoded by (ECIAI1_2513) or (ECIAI1_3060).

Genes: ECIAI1_2513, ECIAI1_3060, ECIAI1_3524